Pentose and glucuronate interconversions in Escherichia coli KTE123
Subsystem of AGORA2 Escherichia coli KTE123, a genome-scale metabolic model of Escherichia coli KTE123, version 2.01. It holds 30 reactions and 58 genes.

1. 2-dehydro-3-deoxy-D-pentonate aldolase
   2-Dehydro-3-deoxy-L-pentonate ⇌ glycolaldehyde + Pyruvate  (cytosol)
   Genes: WP_001198717.1 or WP_001116472.1

2. 2-Dehydro-3-deoxy-D-fuconate glycolaldehyde
   2-Dehydro-3-deoxy-D-fuconate ⇌ (R)-lactaldehyde + Pyruvate  (cytosol)
   Genes: WP_001198717.1 or WP_001116472.1

3. lacaldehyde reductase (R-propane-1,2-diol forming), EC 1.1.1.77
   proton + (R)-lactaldehyde + Nicotinamide adenine dinucleotide - reduced ⇌ (R)-propane-1,2-diol + Nicotinamide adenine dinucleotide  (cytosol)
   Genes: WP_001363011.1 or A1YA_RS22350

4. arabinose-5-phosphate isomerase, EC 5.3.1.13
   D-ribulose 5-phosphate(2-) ⇌ D-Arabinose 5-phosphate  (cytosol)
   Genes: (A1YA_RS20190 or A1YA_RS21460 or A1YA_RS22140) or A1YA_RS21990

5. ATP:D-arabinose 5-phosphotransferase
   D-Arabinose + ATP ⇌ ADP + D-Arabinose 5-phosphate + proton  (cytosol)
   Genes: A1YA_RS16830 or A1YA_RS17585

6. altronate hydrolase, EC 4.2.1.7
   D-Altronate → 2-Dehydro-3-deoxy-D-gluconate + Water  (cytosol)
   Genes: WP_001199373.1 or A1YA_RS20660

7. 2-dehydro-3-deoxygluconokinase, EC 2.7.1.178, 2.7.1.45
   2-Dehydro-3-deoxy-D-gluconate + ATP → 2-Dehydro-3-deoxy-D-gluconate 6-phosphate + ADP + proton  (cytosol)
   Genes: A1YA_RS18490

8. 2-deoxy-D-gluconate 3-dehydrogenase
   2-Dehydro-3-deoxy-D-gluconate + Nicotinamide adenine dinucleotide ⇌ 2,5-Diketo-3-deoxy-D-gluconate + proton + Nicotinamide adenine dinucleotide - reduced  (cytosol)
   Genes: WP_000603518.1 or A1YA_RS21995

9. L-arabinose isomerase, EC 5.3.1.4
   L-arabinose ⇌ L-Ribulose  (cytosol)
   Genes: (WP_000151734.1 or A1YA_RS13075) or (WP_001170647.1 or A1YA_RS03345 or A1YA_RS05840)

10. 2-deoxy-D-gluconate 3-dehydrogenase
   2-Deoxy-D-gluconate + Nicotinamide adenine dinucleotide ⇌ 3-Dehydro-2-deoxy-D-gluconate + proton + Nicotinamide adenine dinucleotide - reduced  (cytosol)
   Genes: A1YA_RS21995 or WP_000603518.1

11. D ribose aldose ketose isomerase
   D-ribose ⇌ D-ribulose  (cytosol)
   Genes: A1YA_RS07050

12. L-Galactono-1,4-lactone:oxygen 3-oxidoreductase
   L-Galactono-1,4-lactone + O2 ⇌ L-ascorbate + Hydrogen peroxide + proton  (cytosol)
   Genes: WP_000853959.1

13. D-Gluconate:NAD+ 5-oxidoreductase
   D-gluconate + Nicotinamide adenine dinucleotide ⇌ 5-Dehydro-D-gluconate + proton + Nicotinamide adenine dinucleotide - reduced  (cytosol)
   Genes: WP_000998695.1

14. D-Galactono-1,4-lactone hydroxyacylhydrolase
   gamma-D-Galactonolactone + Water ⇌ D-Galactonate + proton  (cytosol)
   Genes: WP_000635525.1

15. ATP:D-galacturonate 1-phosphotransferase
   ATP + D-Galacturonate ⇌ ADP + D-Galacturonate 1-phosphate  (cytosol)
   Genes: WP_001295424.1

16. glucuronate isomerase (D-glucuronate), EC 5.3.1.12
   D-glucuronate ⇌ D-Fructuronate  (cytosol)
   Genes: A1YA_RS20655 or WP_000187442.1

17. Mannonate oxidoreductase, EC 1.1.1.57
   D-Mannonate + Nicotinamide adenine dinucleotide ⇌ D-Fructuronate + proton + Nicotinamide adenine dinucleotide - reduced  (cytosol)
   Genes: (WP_000526706.1 or A1YA_RS06015 or A1YA_RS21085 or A1YA_RS13700 or WP_001332203.1 or WP_000208180.1) or WP_001331680.1

18. glucuronate isomerase (D-galacturonate), EC 5.3.1.12
   D-Galacturonate ⇌ D-Tagaturonate  (cytosol)
   Genes: WP_000187442.1 or A1YA_RS20655

19. tagaturonate reductase, EC 1.1.1.58
   D-Altronate + Nicotinamide adenine dinucleotide ⇌ proton + Nicotinamide adenine dinucleotide - reduced + D-Tagaturonate  (cytosol)
   Genes: WP_000854637.1 or A1YA_RS06140

20. 3-keto-L-gulonate 6-phosphate decarboxylase, EC 4.1.1.85
   3-keto-L-gulonate-6-phosphate + proton → Carbon dioxide + L-Xylulose 5-phosphate  (cytosol)
   Genes: A1YA_RS14535

21. L-ribulose-5-phosphate 3-epimerase, EC 5.1.3.22, 5.-.-.-
   L-Ribulose 5-phosphate ⇌ L-Xylulose 5-phosphate  (cytosol)
   Genes: 1182712.3.1968_37.peg or 1182712.3.2134_38.peg or 1182712.3.975_38.peg

22. D-mannonate hydrolyase, EC 4.2.1.8
   D-Mannonate → 2-Dehydro-3-deoxy-D-gluconate + Water  (cytosol)
   Genes: A1YA_RS13705 or WP_000438591.1

23. ATP:D-ribulose-5-phosphate 1-phosphotransferase, EC 2.7.1.19
   ATP + D-ribulose 5-phosphate(2-) ⇌ ADP + proton + D-Ribulose 1,5-bisphosphate  (cytosol)
   Genes: WP_001274684.1 or (A1YA_RS13425 or A1YA_RS15660)

24. L-ribulose-phosphate 4-epimerase, EC 5.1.3.4
   L-Ribulose 5-phosphate ⇌ D-xylulose 5-phosphate(2-)  (cytosol)
   Genes: A1YA_RS13080 or WP_000893156.1 or WP_000888700.1

25. Rhamnulokinase, EC 2.7.1.5
   ATP + L-xylulose ⇌ ADP + proton + L-Xylulose 1-phosphate  (cytosol)
   Genes: A1YA_RS16490 or WP_000144110.1

26. UDP-glucose 4,6-hydro-lyase (UDP-4-dehydro-6-deoxy-D-glucose-forming)
   UDPglucose ⇌ Water + UDP-4-dehydro-6-deoxy-D-glucose  (cytosol)
   Genes: A1YA_RS13705 or WP_000438591.1

27. UDPglucoseNAD+ oxidoreductase, EC 1.1.1.22
   Water + 2 Nicotinamide adenine dinucleotide + UDPglucose ⇌ 3 proton + 2 Nicotinamide adenine dinucleotide - reduced + UDP-D-glucuronate  (cytosol)
   Genes: WP_000704860.1 or A1YA_RS03440

28. xylose isomerase, EC 5.3.1.5
   aldehydo-D-xylose ⇌ D-xylulose  (cytosol)
   Genes: (A1YA_RS18315 or WP_001149592.1) or (A1YA_RS15820 or WP_000789981.1)

29. 3-Dehydro-L-gulonate:NAD+ 2-oxidoreductase, EC 1.1.1.130
   3-dehydro-L-gulonate + Nicotinamide adenine dinucleotide phosphate ⇌ (4R,5S)-4,5,6-trihydroxy-2,3-dioxohexanoate + proton + Nicotinamide adenine dinucleotide phosphate - reduced  (cytosol)
   Genes: (A1YA_RS18265 or WP_001597107.1) or (WP_001597107.1 or A1YA_RS18265)

30. 2,3 dioxo-L-gulonate reductase, EC 1.1.1.-
   (4R,5S)-4,5,6-trihydroxy-2,3-dioxohexanoate + proton + Nicotinamide adenine dinucleotide - reduced → 3-dehydro-L-gulonate + Nicotinamide adenine dinucleotide  (cytosol)
   Genes: (A1YA_RS18265 or WP_001597107.1) or (WP_001597107.1 or A1YA_RS18265)

Genes: WP_001198717.1, WP_001116472.1, A1YA_RS18265, WP_001597107.1, A1YA_RS20190, A1YA_RS21460, A1YA_RS22140, A1YA_RS21990, WP_001199373.1, A1YA_RS20660, A1YA_RS16830, A1YA_RS17585, WP_000151734.1, A1YA_RS13075, WP_001170647.1, A1YA_RS03345, A1YA_RS05840, A1YA_RS18490, WP_000603518.1, A1YA_RS21995, A1YA_RS07050, WP_000853959.1, WP_000998695.1, WP_000635525.1, WP_001295424.1, A1YA_RS20655, WP_000187442.1, A1YA_RS14535, WP_001363011.1, A1YA_RS22350, WP_000526706.1, A1YA_RS06015, A1YA_RS21085, A1YA_RS13700, WP_001332203.1, WP_000208180.1, WP_001331680.1, A1YA_RS13705, WP_000438591.1, WP_001274684.1, A1YA_RS13425, A1YA_RS15660, 1182712.3.1968_37.peg, 1182712.3.2134_38.peg, 1182712.3.975_38.peg, A1YA_RS13080, WP_000893156.1, WP_000888700.1, A1YA_RS16490, WP_000144110.1, WP_000854637.1, A1YA_RS06140, WP_000704860.1, A1YA_RS03440, A1YA_RS18315, WP_001149592.1, A1YA_RS15820, WP_000789981.1